One subsystem of Lactobacillus plantarum strain Lp820 (Tjmoutinho/Lactobacillus), a genome-scale metabolic model of Lactiplantibacillus plantarum: 22 reactions and 41 genes.
The model file names no subsystems; reactions are grouped by the subsystem or pathway that their identifiers have in BiGG, VMH, KEGG or MetaCyc, so a group may be only a fragment of its pathway.

- ATP + Oxaloacetate -> ADP + CO2 + Phosphoenolpyruvate in the cytosol. ATP:oxaloacetate carboxy-lyase (transphosphorylating;phosphoenolpyruvate-forming) (EC 4.1.1.49), encoded by 1590_._585_._peg_._77.
- Oxaloacetate + ITP <-> CO2 + Phosphoenolpyruvate + IDP in the cytosol. ITP:oxaloacetate carboxy-lyase (adding ITP; phosphoenolpyruvate-forming) (EC 4.1.1.32), encoded by 1590_._585_._peg_._3163.
- ATP + Pyruvate <-> ADP + Phosphoenolpyruvate + H+ in the cytosol. ATP:pyruvate 2-O-phosphotransferase (EC 2.7.1.40), encoded by 1590_._585_._peg_._917.
- 2-Phospho-D-glycerate <-> H2O + Phosphoenolpyruvate in the cytosol. 2-phospho-D-glycerate hydro-lyase (phosphoenolpyruvate-forming) (EC 4.2.1.11), encoded by 1590_._585_._peg_._2439 or 1590_._585_._peg_._939.
- H2O + Salicin-6P -> beta-D-Glucose 6-phosphate + Saligenin in the cytosol. Salicin 6-phosphate glucohydrolase (EC 3.2.1.86), encoded by (1590_._585_._peg_._161 or 1590_._585_._peg_._164 or 1590_._585_._peg_._165 or 1590_._585_._peg_._1684 or 1590_._585_._peg_._1685 or 1590_._585_._peg_._1886 or 1590_._585_._peg_._2329 or 1590_._585_._peg_._644) or (1590_._585_._peg_._161 or 1590_._585_._peg_._164 or 1590_._585_._peg_._165 or 1590_._585_._peg_._1684 or 1590_._585_._peg_._1685 or 1590_._585_._peg_._1886 or 1590_._585_._peg_._2329 or 1590_._585_._peg_._644).
- beta-D-Glucose 6-phosphate <-> D-fructose-6-phosphate in the cytosol. beta-D-Glucose 6-phosphate ketol-isomerase (EC 5.3.1.9), encoded by 1590_._585_._peg_._1456.
- ATP + beta-D-Glucose <-> ADP + H+ + beta-D-Glucose 6-phosphate in the cytosol. ATP:beta-D-glucose 6-phosphotransferase (EC 2.7.1.1, 2.7.1.2), encoded by 1590_._585_._peg_._3126.
- D-glucose-6-phosphate <-> beta-D-Glucose 6-phosphate in the cytosol. alpha-D-Glucose 6-phosphate ketol-isomerase (EC 5.1.3.15, 5.3.1.9), encoded by 1590_._585_._peg_._1456.
- NAD + Phosphate + Glyceraldehyde3-phosphate <-> NADH + H+ + 1,3-Bisphospho-D-glycerate in the cytosol. D-Glyceraldehyde-3-phosphate:NAD+ oxidoreductase(phosphorylating) (EC 1.2.1.12, 1.2.1.59), encoded by 1590_._585_._peg_._2436.
- ATP + 3-Phosphoglycerate <-> ADP + 1,3-Bisphospho-D-glycerate in the cytosol. ATP:3-phospho-D-glycerate 1-phosphotransferase (EC 2.7.2.3), encoded by 1590_._585_._peg_._2437.
- Oxaloacetate + GTP -> CO2 + GDP + Phosphoenolpyruvate in the cytosol. GTP:oxaloacetate carboxy-lyase (adding GTP;phosphoenolpyruvate-forming) (EC 4.1.1.32), encoded by 1590_._585_._peg_._3163.
- NAD + L-Lactate <-> NADH + Pyruvate + H+ in the cytosol. (S)-Lactate:NAD+ oxidoreductase (EC 1.1.1.27), encoded by (1590_._585_._peg_._1316 or 1590_._585_._peg_._2716 or 1590_._585_._peg_._2798 or 1590_._585_._peg_._562 or 1590_._585_._peg_._723) or (1590_._585_._peg_._1316 or 1590_._585_._peg_._2716 or 1590_._585_._peg_._2798 or 1590_._585_._peg_._562 or 1590_._585_._peg_._723).
- Pyruvate + TPP + H+ -> CO2 + 2-Hydroxyethyl-ThPP in the cytosol. pyruvate:thiamin diphosphate acetaldehydetransferase (decarboxylating) (EC 1.2.4.1, 2.2.1.6, 4.1.1.1), encoded by 1590_._585_._peg_._2636 or (1590_._585_._peg_._1135 and 1590_._585_._peg_._1136).
- Lipoamide + 2-Hydroxyethyl-ThPP <-> TPP + S-Acetyldihydrolipoamide in the cytosol. 2-(alpha-Hydroxyethyl)thiamine diphosphate:lipoamide (EC 1.2.4.1), encoded by 1590_._585_._peg_._1135 and 1590_._585_._peg_._1136.
- Acetyl-CoA + Dihydrolipoamide <-> CoA + S-Acetyldihydrolipoamide in the cytosol. acetyl-CoA:enzyme N6-(dihydrolipoyl)lysine S-acetyltransferase (EC 2.3.1.12), encoded by 1590_._585_._peg_._1134.
- Glyceraldehyde3-phosphate <-> Glycerone-phosphate in the cytosol. D-glyceraldehyde-3-phosphate aldose-ketose-isomerase (EC 5.3.1.1), encoded by 1590_._585_._peg_._2438.
- H2O + Arbutin-6P -> Quinol + beta-D-Glucose 6-phosphate in the cytosol. Arbutin 6-phosphate glucohydrolase (EC 3.2.1.86), encoded by (1590_._585_._peg_._161 or 1590_._585_._peg_._164 or 1590_._585_._peg_._165 or 1590_._585_._peg_._1684 or 1590_._585_._peg_._1685 or 1590_._585_._peg_._1886 or 1590_._585_._peg_._2329 or 1590_._585_._peg_._644) or (1590_._585_._peg_._161 or 1590_._585_._peg_._164 or 1590_._585_._peg_._165 or 1590_._585_._peg_._1684 or 1590_._585_._peg_._1685 or 1590_._585_._peg_._1886 or 1590_._585_._peg_._2329 or 1590_._585_._peg_._644).
- 2-Phospho-D-glycerate <-> 3-Phosphoglycerate in the cytosol. 2-Phospho-D-glycerate 2,3-phosphomutase (EC 5.4.2.1, 5.4.2.11, 5.4.2.12), encoded by 1590_._585_._peg_._2042 or 1590_._585_._peg_._2120.
- NAD + Ethanol <-> NADH + H+ + Acetaldehyde in the cytosol. Ethanol:NAD+ oxidoreductase (EC 1.1.1.1, 1.1.1.71), encoded by (1590_._585_._peg_._1773 or 1590_._585_._peg_._1924 or 1590_._585_._peg_._234 or 1590_._585_._peg_._3205 or 1590_._585_._peg_._538) or (1590_._585_._peg_._1773 or 1590_._585_._peg_._1924 or 1590_._585_._peg_._234 or 1590_._585_._peg_._3205 or 1590_._585_._peg_._538).
- H2O + NAD + Acetaldehyde -> NADH + Acetate + 2 H+ in the cytosol. Acetaldehyde:NAD+ oxidoreductase (EC 1.2.1.3, 1.2.1.5), encoded by 1590_._585_._peg_._297.
- Glucose-1-phosphate <-> D-glucose-6-phosphate in the cytosol. alpha-D-Glucose 1-phosphate 1,6-phosphomutase (EC 5.4.2.2, 5.4.2.5), encoded by 1590_._585_._peg_._2415 or (1590_._585_._peg_._284 or 1590_._585_._peg_._313).
- D-Glucose <-> beta-D-Glucose in the cytosol. D-glucose 1-epimerase (EC 5.1.3.3), encoded by 1590_._585_._peg_._137 or 1590_._585_._peg_._2471 or 1590_._585_._peg_._775.

Subsystem: Glycolysis / Gluconeogenesis